Pathway: Biosynthesis of secondary metabolites - Enterobacter dykesii (part 3 of 3)
KEGG pathway edy01110
Organism: Enterobacter dykesii (Prokaryotes > Bacteria > Enterobacteria > Enterobacter)
Projected from a reference pathway through KEGG orthologs, so not all of it need apply to this organism.

Further reactions:
ADP <=> ATP. ATP + NDP <=> ADP + Nucleoside triphosphate (R00331, EC 2.7.4.6). Catalysed by nucleoside-diphosphate kinase: ndk (F0320_16000).
L-Glutamate 5-semialdehyde <=> L-Glutamyl 5-phosphate. L-Glutamate 5-semialdehyde + Orthophosphate + NADP+ <=> L-Glutamyl 5-phosphate + NADPH + H+ (R03313, EC 1.2.1.41). Catalysed by glutamate-5-semialdehyde dehydrogenase: proA (F0320_04025).
N-Acetyl-L-glutamate 5-semialdehyde <=> N-Acetyl-L-glutamate 5-phosphate. N-Acetyl-L-glutamate 5-semialdehyde + Orthophosphate + NADP+ <=> N-Acetyl-L-glutamate 5-phosphate + NADPH + H+ (R03443, EC 1.2.1.38). Catalysed by N-acetyl-gamma-glutamyl-phosphate reductase: argC (F0320_21125).
L-Ornithine <=> Putrescine. L-Ornithine <=> Putrescine + CO2 (R00670, EC 4.1.1.17). Catalysed by ornithine decarboxylase: speF (F0320_05800), F0320_18020.
N-Methylputrescine <=> 1-Methylpyrrolinium. N-Methylputrescine + Oxygen + H+ <=> 1-Methylpyrrolinium + Hydrogen peroxide + Ammonia (R04027, EC 1.4.3.21). Catalysed by primary-amine oxidase: tynA.
S-Adenosylmethioninamine + Putrescine <=> Spermidine. S-Adenosylmethioninamine + Putrescine <=> 5'-Methylthioadenosine + Spermidine (R01920, EC 2.5.1.16). Catalysed by spermidine synthase: speE (F0320_03460).
sn-Glycerol 3-phosphate <=> Glycerone phosphate. sn-Glycerol 3-phosphate + NAD+ <=> Glycerone phosphate + NADH + H+ (R00842, EC 1.1.1.94). Catalysed by glycerol-3-phosphate dehydrogenase (NAD(P)+): gpsA (F0320_00585).
sn-Glycerol 3-phosphate <=> Glycerone phosphate. sn-Glycerol 3-phosphate + NADP+ <=> Glycerone phosphate + NADPH + H+ (R00844, EC 1.1.1.94). Catalysed by glycerol-3-phosphate dehydrogenase (NAD(P)+): gpsA.
sn-Glycerol 3-phosphate <=> Glycerone phosphate. sn-Glycerol 3-phosphate + FAD <=> Glycerone phosphate + FADH2 (R00848, EC 1.1.5.3). Catalysed by glycerol-3-phosphate dehydrogenase: glpA (F0320_14895), glpD (F0320_20125); glycerol-3-phosphate dehydrogenase subunit B: glpB (F0320_14900); glycerol-3-phosphate dehydrogenase subunit C: glpC (F0320_14905).
sn-Glycerol 3-phosphate <=> 1-Acyl-sn-glycerol 3-phosphate. sn-Glycerol 3-phosphate + Acyl-CoA <=> 1-Acyl-sn-glycerol 3-phosphate + CoA (R00851, EC 2.3.1.15). Catalysed by glycerol-3-phosphate O-acyltransferase: plsB (F0320_01350).
sn-Glycerol 3-phosphate <=> 1-Acyl-sn-glycerol 3-phosphate. Acyl phosphate + sn-Glycerol 3-phosphate <=> 1-Acyl-sn-glycerol 3-phosphate + Orthophosphate (R12241, EC 2.3.1.275). Catalysed by acyl phosphate:glycerol-3-phosphate acyltransferase: plsY (F0320_18355).
D-Ribulose 5-phosphate <=> D-Xylulose 5-phosphate (R01529, EC 5.1.3.1). Catalysed by ribulose-phosphate 3-epimerase: rpe (F0320_19950).
2-Polyprenyl-6-methoxyphenol <=> 2-Polyprenyl-6-methoxy-1,4-benzoquinone. 2-Polyprenyl-6-methoxyphenol + Oxygen <=> 2-Polyprenyl-6-methoxy-1,4-benzoquinone + H2O (R08773, EC 1.14.13.-). Catalysed by 2-octaprenyl-6-methoxyphenol hydroxylase: ubiH.
2-Polyprenyl-6-methoxy-1,4-benzoquinone <=> 2-Polyprenyl-3-methyl-6-methoxy-1,4-benzoquinone. 2-Polyprenyl-6-methoxy-1,4-benzoquinone + S-Adenosyl-L-methionine <=> 2-Polyprenyl-3-methyl-6-methoxy-1,4-benzoquinone + S-Adenosyl-L-homocysteine (R08774). Catalysed by demethylmenaquinone methyltransferase / 2-methoxy-6-polyprenyl-1,4-benzoquinol methylase: ubiE.
2-Polyprenyl-3-methyl-6-methoxy-1,4-benzoquinone <=> 2-Polyprenyl-3-methyl-5-hydroxy-6-methoxy-1,4-benzoquinone. 2-Polyprenyl-3-methyl-6-methoxy-1,4-benzoquinone + Reduced acceptor + Oxygen <=> 2-Polyprenyl-3-methyl-5-hydroxy-6-methoxy-1,4-benzoquinone + Acceptor + H2O (R08775, EC 1.14.13.-). Catalysed by 3-demethoxyubiquinol 3-hydroxylase: ubiF.
D-Fructose 6-phosphate <=> D-Fructose 1,6-bisphosphate. ATP + D-Fructose 6-phosphate <=> ADP + D-Fructose 1,6-bisphosphate (R00756, EC 2.7.1.11). Catalysed by 6-phosphofructokinase 1: pfkA (F0320_21255); 6-phosphofructokinase 2: pfkB (F0320_08625).
D-Fructose 1,6-bisphosphate <=> Glycerone phosphate + D-Glyceraldehyde 3-phosphate (R01068, EC 4.1.2.13). Catalysed by fructose-bisphosphate aldolase, class II: F0320_01555, fbaA (F0320_17810); fructose-bisphosphate aldolase, class I: fbaB (F0320_14315).
D-Glyceraldehyde 3-phosphate <=> Glycerone phosphate (R01015, EC 5.3.1.1). Catalysed by triosephosphate isomerase (TIM): tpiA (F0320_21235).
D-Glyceraldehyde 3-phosphate <=> 3-Phospho-D-glyceroyl phosphate. D-Glyceraldehyde 3-phosphate + Orthophosphate + NAD+ <=> 3-Phospho-D-glyceroyl phosphate + NADH + H+ (R01061, EC 1.2.1.12). Catalysed by glyceraldehyde 3-phosphate dehydrogenase (phosphorylating): gapA (F0320_08440), gap (F0320_10340), gap (F0320_12745).
D-Glyceraldehyde 3-phosphate + D-Fructose 6-phosphate <=> D-Erythrose 4-phosphate + D-Xylulose 5-phosphate. D-Fructose 6-phosphate + D-Glyceraldehyde 3-phosphate <=> D-Erythrose 4-phosphate + D-Xylulose 5-phosphate (R01067, EC 2.2.1.1). Catalysed by transketolase: F0320_15080, F0320_15085, tkt (F0320_15670), tkt (F0320_17825).
D-Glyceraldehyde 3-phosphate + Sedoheptulose 7-phosphate <=> D-Xylulose 5-phosphate + D-Ribose 5-phosphate. Sedoheptulose 7-phosphate + D-Glyceraldehyde 3-phosphate <=> D-Ribose 5-phosphate + D-Xylulose 5-phosphate (R01641, EC 2.2.1.1). Catalysed by transketolase: F0320_15080, F0320_15085, tkt.
D-Ribose 5-phosphate <=> 5-Phospho-alpha-D-ribose 1-diphosphate. ATP + D-Ribose 5-phosphate <=> AMP + 5-Phospho-alpha-D-ribose 1-diphosphate (R01049, EC 2.7.6.1). Catalysed by ribose-phosphate pyrophosphokinase: prs (F0320_12460).
D-Ribose 5-phosphate <=> D-Ribulose 5-phosphate (R01056, EC 5.3.1.6). Catalysed by ribose 5-phosphate isomerase A: rpiA (F0320_17785).
D-Glyceraldehyde 3-phosphate + Sedoheptulose 7-phosphate <=> D-Erythrose 4-phosphate + D-Fructose 6-phosphate. Sedoheptulose 7-phosphate + D-Glyceraldehyde 3-phosphate <=> D-Erythrose 4-phosphate + D-Fructose 6-phosphate (R08575, EC 2.2.1.2). Catalysed by transaldolase: tal (F0320_02995), tal (F0320_15665).
D-Fructose 6-phosphate <=> D-Fructose 1,6-bisphosphate. D-Fructose 1,6-bisphosphate + H2O <=> D-Fructose 6-phosphate + Orthophosphate (R00762, EC 3.1.3.11). Catalysed by fructose-1,6-bisphosphatase II: glpX (F0320_21215); fructose-1,6-bisphosphatase I: fbp (F0320_02215).
L-2-Aminoadipate <=> 2-Oxoadipate. L-2-Aminoadipate + 2-Oxoglutarate <=> 2-Oxoadipate + L-Glutamate (R01939, EC 2.6.1.39). Catalysed by 2-aminoadipate transaminase: F0320_16680.
2-Oxoadipate <=> Glutaryl-CoA. 2-Oxoadipate + CoA + NAD+ <=> Glutaryl-CoA + CO2 + NADH + H+ (R01933, EC 1.2.1.-). Catalysed by dihydrolipoyl dehydrogenase: lpdA; 2-oxoglutarate dehydrogenase E2 component (dihydrolipoamide succinyltransferase): odhB.
Indole <=> L-Tryptophan. L-Serine + Indole <=> L-Tryptophan + H2O (R00674, EC 4.2.1.20). Catalysed by tryptophan synthase alpha chain: trpA; tryptophan synthase beta chain: trpB.
S-Adenosyl-L-methionine <=> S-Adenosylmethioninamine. S-Adenosyl-L-methionine + H+ <=> S-Adenosylmethioninamine + CO2 (R00178, EC 4.1.1.50). Catalysed by S-adenosylmethionine decarboxylase: speD (F0320_03455).
Shikimate <=> 3-Dehydroshikimate. Shikimate + PQQ <=> 3-Dehydroshikimate + PQQH2 (R02415, EC 1.1.5.8). Catalysed by quinate dehydrogenase (quinone): F0320_10430.
L-Arginine <=> L-Citrulline. L-Arginine + H2O <=> L-Citrulline + Ammonia (R00552, EC 3.5.3.6). Catalysed by arginine deiminase: arcA (F0320_02370).
L-Arginine <=> Agmatine. L-Arginine <=> Agmatine + CO2 (R00566, EC 4.1.1.19). Catalysed by arginine decarboxylase: speA (F0320_17845).
Agmatine <=> Putrescine. Agmatine + H2O <=> Putrescine + Urea (R01157, EC 3.5.3.11). Catalysed by agmatinase: speB (F0320_17840).
Prephenate <=> 3-(4-Hydroxyphenyl)pyruvate. Prephenate + NAD+ <=> 3-(4-Hydroxyphenyl)pyruvate + CO2 + NADH + H+ (R01728, EC 1.3.1.12). Catalysed by chorismate mutase / prephenate dehydrogenase: tyrA.
Isocitrate <=> Oxalosuccinate. Isocitrate + NADP+ <=> Oxalosuccinate + NADPH + H+ (R01899, EC 1.1.1.42). Catalysed by isocitrate dehydrogenase: icd (F0320_08135).
Oxalosuccinate <=> 2-Oxoglutarate. Oxalosuccinate <=> 2-Oxoglutarate + CO2 (R00268, EC 1.1.1.42). Catalysed by isocitrate dehydrogenase: icd.
(S)-Malate <=> Oxaloacetate. (S)-Malate + Quinone <=> Oxaloacetate + Hydroquinone (R00361, EC 1.1.5.4). Catalysed by malate dehydrogenase (quinone): mqo (F0320_14805).
(S)-Malate <=> Fumarate. (S)-Malate <=> Fumarate + H2O (R01082, EC 4.2.1.2). Catalysed by fumarate hydratase D: fumD (F0320_08925); fumarate hydratase, class I: fumA (F0320_09230), fumA (F0320_13735); fumarate hydratase, class II: fumC (F0320_09235).
D-Glucose 1-phosphate <=> alpha-D-Glucose 6-phosphate (R00959, EC 5.4.2.2). Catalysed by phosphoglucomutase: pgm (F0320_05790).
alpha-D-Glucose 6-phosphate <=> beta-D-Glucose 6-phosphate (R02739, EC 5.1.3.15, 5.3.1.9). Catalysed by glucose-6-phosphate 1-epimerase: F0320_08435; glucose-6-phosphate isomerase: pgi (F0320_01130).
beta-D-Glucose 6-phosphate <=> D-Glucono-1,5-lactone 6-phosphate. beta-D-Glucose 6-phosphate + NADP+ <=> D-Glucono-1,5-lactone 6-phosphate + NADPH + H+ (R02736, EC 1.1.1.363, 1.1.1.49). Catalysed by glucose-6-phosphate 1-dehydrogenase: zwf (F0320_13100).
D-Glucono-1,5-lactone 6-phosphate <=> 6-Phospho-D-gluconate. D-Glucono-1,5-lactone 6-phosphate + H2O <=> 6-Phospho-D-gluconate (R02035, EC 3.1.1.31). Catalysed by 6-phosphogluconolactonase: F0320_02280, pgl (F0320_06115).
6-Phospho-D-gluconate <=> D-Ribulose 5-phosphate. 6-Phospho-D-gluconate + NADP+ <=> D-Ribulose 5-phosphate + CO2 + NADPH + H+ (R01528, EC 1.1.1.44). Catalysed by 6-phosphogluconate dehydrogenase: gndA (F0320_14050).
6-Phospho-D-gluconate <=> D-Ribulose 5-phosphate. 6-Phospho-D-gluconate + NAD+ <=> D-Ribulose 5-phosphate + CO2 + NADH + H+ (R10221, EC 1.1.1.343). Catalysed by 6-phosphogluconate dehydrogenase: gndA.
beta-D-Glucose 6-phosphate <=> D-Glucono-1,5-lactone 6-phosphate. beta-D-Glucose 6-phosphate + NAD+ <=> D-Glucono-1,5-lactone 6-phosphate + NADH + H+ (R10907, EC 1.1.1.363). Catalysed by glucose-6-phosphate 1-dehydrogenase: zwf.
alpha-D-Glucose 6-phosphate <=> beta-D-Fructose 6-phosphate (R02740, EC 5.3.1.9). Catalysed by glucose-6-phosphate isomerase: pgi.
alpha-D-Glucose 6-phosphate <=> D-Fructose 6-phosphate (R13199, EC 5.3.1.9). Catalysed by glucose-6-phosphate isomerase: pgi.
D-Glucose 1-phosphate <=> D-Glucose 6-phosphate (R08639, EC 5.4.2.2). Catalysed by phosphoglucomutase: pgm.
D-Glucose 6-phosphate <=> D-Glucose. ATP + D-Glucose <=> ADP + D-Glucose 6-phosphate (R00299, EC 2.7.1.2). Catalysed by glucokinase: glk (F0320_15460).
D-Gluconic acid <=> 6-Phospho-D-gluconate. ATP + D-Gluconic acid <=> ADP + 6-Phospho-D-gluconate (R01737, EC 2.7.1.12). Catalysed by gluconokinase: gntK (F0320_01340).
D-Glucose <=> D-Glucono-1,5-lactone. D-Glucose + Ubiquinone <=> D-Glucono-1,5-lactone + Ubiquinol (R06620, EC 1.1.5.2). Catalysed by quinoprotein glucose dehydrogenase: F0320_03475.
D-Glucose 6-phosphate <=> D-Fructose 6-phosphate (R00771, EC 5.3.1.9). Catalysed by glucose-6-phosphate isomerase: pgi.
1D-myo-Inositol 3-phosphate <=> myo-Inositol. 1D-myo-Inositol 3-phosphate + H2O <=> myo-Inositol + Orthophosphate (R01187, EC 3.1.3.25). Catalysed by myo-inositol-1(or 4)-monophosphatase: suhB (F0320_16090).
myo-Inositol <=> 2,4,6/3,5-Pentahydroxycyclohexanone. myo-Inositol + NAD+ <=> 2,4,6/3,5-Pentahydroxycyclohexanone + NADH + H+ (R01183, EC 1.1.1.18). Catalysed by myo-inositol 2-dehydrogenase / D-chiro-inositol 1-dehydrogenase: iolG (F0320_15900).
Starch <=> D-Glucose 1-phosphate. Starch + Orthophosphate <=> Amylose + D-Glucose 1-phosphate (R02111, EC 2.4.1.1). Catalysed by glycogen phosphorylase: malP (F0320_20100), glgP (F0320_20130); 4-alpha-glucanotransferase: malQ (F0320_20095).
Starch <=> Maltose + Dextrin. Starch <=> Dextrin + Maltose (R02112, EC 3.2.1.1). Catalysed by alpha-amylase: F0320_00690, amyA (F0320_13565); maltose alpha-D-glucosyltransferase / alpha-amylase: F0320_10470.
Maltodextrin <=> Maltose. Maltodextrin + H2O <=> Maltose (R11262, EC 3.2.1.1). Catalysed by alpha-amylase: F0320_00690, amyA; maltose alpha-D-glucosyltransferase / alpha-amylase: F0320_10470.
alpha,alpha-Trehalose <=> D-Glucose. alpha,alpha-Trehalose + H2O <=> 2 D-Glucose (R00010, EC 3.2.1.28). Catalysed by alpha,alpha-trehalase: F0320_12760, F0320_20445.
L-Homoserine <=> O-Succinyl-L-homoserine. Succinyl-CoA + L-Homoserine <=> CoA + O-Succinyl-L-homoserine (R01777, EC 2.3.1.46). Catalysed by homoserine O-succinyltransferase/O-acetyltransferase: metA (F0320_01065).
O-Succinyl-L-homoserine <=> Succinate + L-Cystathionine. O-Succinyl-L-homoserine + L-Cysteine <=> L-Cystathionine + Succinate (R03260, EC 2.5.1.48). Catalysed by cystathionine gamma-synthase: metB (F0320_21145).
Succinate <=> Fumarate. Succinate + NAD+ <=> Fumarate + NADH + H+ (R00402, EC 1.3.1.6). Catalysed by fumarate reductase (NADH): F0320_13725.
Succinate <=> Succinyl-CoA. ATP + Succinate + CoA <=> ADP + Orthophosphate + Succinyl-CoA (R00405, EC 6.2.1.5). Catalysed by succinyl-CoA synthetase alpha subunit: sucD (F0320_05915); succinyl-CoA synthetase beta subunit: sucC (F0320_05910).
Succinate <=> Fumarate. Quinone + Succinate <=> Hydroquinone + Fumarate (R02164, EC 1.3.5.1). Catalysed by succinate dehydrogenase flavoprotein subunit: sdhA (F0320_05890); succinate dehydrogenase iron-sulfur subunit: sdhB (F0320_05895); succinate dehydrogenase cytochrome b subunit: sdhC (F0320_05880); succinate dehydrogenase membrane anchor subunit: sdhD (F0320_05885); succinate dehydrogenase flavoprotein subunit: frdA (F0320_01835); succinate dehydrogenase iron-sulfur subunit: F0320_01830; succinate dehydrogenase subunit C: frdC (F0320_01825); succinate dehydrogenase subunit D: frdD (F0320_01820).
L-Threonine <=> Glycine. L-Threonine <=> Glycine + Acetaldehyde (R00751, EC 4.1.2.48). Catalysed by threonine aldolase: ltaE (F0320_06805).
L-Threonine <=> 2-Oxobutanoate. L-Threonine <=> 2-Oxobutanoate + Ammonia (R00996, EC 4.3.1.19). Catalysed by threonine dehydratase: tdcB, ilvA.
Fe-coproporphyrin III <=> Coproporphyrin III. Fe-coproporphyrin III + 2 H+ <=> Coproporphyrin III + Fe2+ (R11329, EC 4.99.1.9). Catalysed by protoporphyrin/coproporphyrin ferrochelatase: hemH.
Aminofructose 6-phosphate <=> Iminoerythrose 4-phosphate. Aminofructose 6-phosphate + D-Ribose 5-phosphate <=> Iminoerythrose 4-phosphate + Sedoheptulose 7-phosphate (R06590, EC 2.2.1.1). Catalysed by transketolase: F0320_15080, F0320_15085, tkt.
Cadaverine <=> 5-Aminopentanal. Cadaverine + H2O + Oxygen <=> 5-Aminopentanal + Ammonia + Hydrogen peroxide (R06740, EC 1.4.3.21). Catalysed by primary-amine oxidase: tynA.
AMP <=> ADP. ATP + AMP <=> 2 ADP (R00127, EC 2.7.4.3). Catalysed by adenylate kinase: adk (F0320_04835).
IMP <=> 1-(5'-Phosphoribosyl)-5-formamido-4-imidazolecarboxamide. IMP + H2O <=> 1-(5'-Phosphoribosyl)-5-formamido-4-imidazolecarboxamide (R01127, EC 3.5.4.10). Catalysed by phosphoribosylaminoimidazolecarboxamide formyltransferase / IMP cyclohydrolase: purH (F0320_01040).
IMP <=> Xanthosine 5'-phosphate. IMP + NAD+ + H2O <=> Xanthosine 5'-phosphate + NADH + H+ (R01130, EC 1.1.1.205). Catalysed by IMP dehydrogenase: guaB (F0320_15935).
Xanthosine 5'-phosphate <=> Xanthine. Xanthosine 5'-phosphate + Diphosphate <=> Xanthine + 5-Phospho-alpha-D-ribose 1-diphosphate (R02142, EC 2.4.2.22, 2.4.2.8). Catalysed by hypoxanthine phosphoribosyltransferase: hpt (F0320_03480); xanthine phosphoribosyltransferase: gpt (F0320_04000).
Xanthosine 5'-phosphate <=> Xanthosine. Xanthosine 5'-phosphate + H2O <=> Xanthosine + Orthophosphate (R02719, EC 3.1.3.5). Catalysed by 5'-nucleotidase: nagD (F0320_05725); 5'/3'-nucleotidase: surE (F0320_17170); 5'-nucleotidase / UDP-sugar diphosphatase: ushA (F0320_04860).
Xanthosine <=> Xanthine. Xanthosine + Orthophosphate <=> Xanthine + alpha-D-Ribose 1-phosphate (R02297, EC 2.4.2.1). Catalysed by purine-nucleoside phosphorylase: deoD (F0320_02870); purine/pyrimidine-nucleoside phosphorylase: ppnP (F0320_04350).
L-Asparagine <=> L-Aspartate. ATP + L-Aspartate + Ammonia <=> AMP + Diphosphate + L-Asparagine (R00483, EC 6.3.1.1). Catalysed by aspartate--ammonia ligase: asnA (F0320_21595).
L-Asparagine <=> L-Aspartate. L-Asparagine + H2O <=> L-Aspartate + Ammonia (R00485, EC 3.5.1.1). Catalysed by L-asparaginase: ansA (F0320_08460); L-asparaginase / beta-aspartyl-peptidase: iaaA (F0320_06495).
Sulfate <=> Adenylyl sulfate. ATP + Sulfate <=> Diphosphate + Adenylyl sulfate (R00529, EC 2.7.7.4). Catalysed by sulfate adenylyltransferase subunit 1: cysN (F0320_17205); sulfate adenylyltransferase subunit 2: cysD (F0320_17210).
L-Asparagine <=> L-Aspartate. ATP + L-Aspartate + L-Glutamine + H2O <=> AMP + Diphosphate + L-Asparagine + L-Glutamate (R00578, EC 6.3.5.4). Catalysed by asparagine synthase (glutamine-hydrolysing): asnB (F0320_05720).
N-Acetylornithine <=> L-Ornithine. N-Acetylornithine + H2O <=> Acetate + L-Ornithine (R00669, EC 3.5.1.16). Catalysed by acetylornithine deacetylase: argE (F0320_21120).
Ethanol <=> Acetaldehyde. Ethanol + NADP+ <=> Acetaldehyde + NADPH + H+ (R00746, EC 1.1.1.2). Catalysed by alcohol/geraniol dehydrogenase (NADP+): F0320_19250.
Ethanol <=> Acetaldehyde. Ethanol + NAD+ <=> Acetaldehyde + NADH + H+ (R00754, EC 1.1.1.1). Catalysed by S-(hydroxymethyl)glutathione dehydrogenase / alcohol dehydrogenase: F0320_10420; acetaldehyde dehydrogenase / alcohol dehydrogenase: adhE (F0320_12260); alcohol dehydrogenase, propanol-preferring: adhP (F0320_11135); alcohol dehydrogenase: fucO (F0320_21320).
5-Phosphoribosylamine <=> 5-Phospho-alpha-D-ribose 1-diphosphate. 5-Phosphoribosylamine + Diphosphate + L-Glutamate <=> L-Glutamine + 5-Phospho-alpha-D-ribose 1-diphosphate + H2O (R01072, EC 2.4.2.14). Catalysed by amidophosphoribosyltransferase: purF (F0320_15190).
L-Leucine <=> 4-Methyl-2-oxopentanoate. L-Leucine + 2-Oxoglutarate <=> 4-Methyl-2-oxopentanoate + L-Glutamate (R01090, EC 2.6.1.42). Catalysed by branched-chain amino acid aminotransferase: ilvE.
alpha-D-Glucose <=> beta-D-Glucose (R01602, EC 5.1.3.3). Catalysed by aldose 1-epimerase: galM (F0320_06030).
beta-D-Glucose <=> beta-D-Glucose 6-phosphate. ATP + beta-D-Glucose <=> ADP + beta-D-Glucose 6-phosphate (R01600, EC 2.7.1.2). Catalysed by glucokinase: glk.
Apo-[acyl-carrier protein] <=> Acyl-carrier protein. CoA + Apo-[acyl-carrier protein] <=> Adenosine 3',5'-bisphosphate + Acyl-carrier protein (R01625, EC 2.7.8.7). Catalysed by holo-[acyl-carrier protein] synthase: acpS (F0320_16190); enterobactin synthetase component D / holo-[acyl-carrier protein] synthase: F0320_02090, entD.
alpha-D-Glucose <=> alpha-D-Glucose 6-phosphate. ATP + alpha-D-Glucose <=> ADP + alpha-D-Glucose 6-phosphate (R01786, EC 2.7.1.2). Catalysed by glucokinase: glk.
(S)-3-Hydroxybutanoyl-CoA <=> Acetoacetyl-CoA. (S)-3-Hydroxybutanoyl-CoA + NAD+ <=> Acetoacetyl-CoA + NADH + H+ (R01975, EC 1.1.1.35). Catalysed by 3-hydroxyacyl-CoA dehydrogenase / enoyl-CoA hydratase / 3-hydroxybutyryl-CoA epimerase: fadJ (F0320_15295); 3-hydroxyacyl-CoA dehydrogenase / enoyl-CoA hydratase / 3-hydroxybutyryl-CoA epimerase / enoyl-CoA isomerase: fadB (F0320_20615).
N-Acetylornithine <=> N-Acetyl-L-glutamate 5-semialdehyde. N-Acetylornithine + 2-Oxoglutarate <=> N-Acetyl-L-glutamate 5-semialdehyde + L-Glutamate (R02283, EC 2.6.1.11). Catalysed by acetylornithine/N-succinyldiaminopimelate aminotransferase: F0320_19890.
Prunasin <=> Mandelonitrile. Prunasin + H2O <=> Mandelonitrile + D-Glucose (R02558, EC 3.2.1.21). Catalysed by beta-glucosidase: bglX.
(R,R)-Butane-2,3-diol <=> (R)-Acetoin. (R,R)-Butane-2,3-diol + NAD+ <=> (R)-Acetoin + NADH + H+ (R02946, EC 1.1.1.4). Catalysed by meso-butanediol dehydrogenase / (S,S)-butanediol dehydrogenase / diacetyl reductase: F0320_05255.
Prunasin <=> Amygdalin. Prunasin + D-Glucose <=> Amygdalin + H2O (R02985, EC 3.2.1.21). Catalysed by beta-glucosidase: bglX.
(S)-3-Hydroxybutanoyl-CoA <=> Crotonoyl-CoA. (S)-3-Hydroxybutanoyl-CoA <=> Crotonoyl-CoA + H2O (R03026, EC 4.2.1.17). Catalysed by enoyl-CoA hydratase: F0320_10060; 3-hydroxyacyl-CoA dehydrogenase / enoyl-CoA hydratase / 3-hydroxybutyryl-CoA epimerase: fadJ; 3-hydroxyacyl-CoA dehydrogenase / enoyl-CoA hydratase / 3-hydroxybutyryl-CoA epimerase / enoyl-CoA isomerase: fadB.
(S,S)-Butane-2,3-diol <=> (S)-Acetoin. (S,S)-Butane-2,3-diol + NAD+ <=> (S)-Acetoin + NADH + H+ (R03707, EC 1.1.1.76). Catalysed by meso-butanediol dehydrogenase / (S,S)-butanediol dehydrogenase / diacetyl reductase: F0320_05255.
5-Phosphoribosylamine <=> 5'-Phosphoribosylglycinamide. ATP + 5-Phosphoribosylamine + Glycine <=> ADP + Orthophosphate + 5'-Phosphoribosylglycinamide (R04144, EC 6.3.4.13). Catalysed by phosphoribosylamine---glycine ligase: purD (F0320_01035).
5'-Phosphoribosylglycinamide <=> 5'-Phosphoribosyl-N-formylglycinamide. 10-Formyltetrahydrofolate + 5'-Phosphoribosylglycinamide <=> Tetrahydrofolate + 5'-Phosphoribosyl-N-formylglycinamide (R04325, EC 2.1.2.2). Catalysed by phosphoribosylglycinamide formyltransferase 1: purN (F0320_15820).
5'-Phosphoribosyl-N-formylglycinamide <=> 2-(Formamido)-N1-(5'-phosphoribosyl)acetamidine. ATP + 5'-Phosphoribosyl-N-formylglycinamide + L-Glutamine + H2O <=> ADP + Orthophosphate + 2-(Formamido)-N1-(5'-phosphoribosyl)acetamidine + L-Glutamate (R04463, EC 6.3.5.3). Catalysed by phosphoribosylformylglycinamidine synthase: purL (F0320_16150).
2-(Formamido)-N1-(5'-phosphoribosyl)acetamidine <=> Aminoimidazole ribotide. ATP + 2-(Formamido)-N1-(5'-phosphoribosyl)acetamidine <=> ADP + Orthophosphate + Aminoimidazole ribotide (R04208, EC 6.3.3.1). Catalysed by phosphoribosylformylglycinamidine cyclo-ligase: purM (F0320_15815).
Aminoimidazole ribotide <=> 5-Carboxyamino-1-(5-phospho-D-ribosyl)imidazole. ATP + Aminoimidazole ribotide + HCO3- <=> ADP + Orthophosphate + 5-Carboxyamino-1-(5-phospho-D-ribosyl)imidazole (R07404, EC 6.3.4.18). Catalysed by 5-(carboxyamino)imidazole ribonucleotide synthase: purK (F0320_04945).
5-Carboxyamino-1-(5-phospho-D-ribosyl)imidazole <=> 1-(5-Phospho-D-ribosyl)-5-amino-4-imidazolecarboxylate (R07405, EC 5.4.99.18). Catalysed by 5-(carboxyamino)imidazole ribonucleotide mutase: purE (F0320_04950).
1-(5-Phospho-D-ribosyl)-5-amino-4-imidazolecarboxylate <=> 1-(5'-Phosphoribosyl)-5-amino-4-(N-succinocarboxamide)-imidazole. ATP + 1-(5-Phospho-D-ribosyl)-5-amino-4-imidazolecarboxylate + L-Aspartate <=> ADP + Orthophosphate + 1-(5'-Phosphoribosyl)-5-amino-4-(N-succinocarboxamide)-imidazole (R04591, EC 6.3.2.6). Catalysed by phosphoribosylaminoimidazole-succinocarboxamide synthase: F0320_15735.
1-(5'-Phosphoribosyl)-5-amino-4-(N-succinocarboxamide)-imidazole <=> 1-(5'-Phosphoribosyl)-5-amino-4-imidazolecarboxamide. 1-(5'-Phosphoribosyl)-5-amino-4-(N-succinocarboxamide)-imidazole <=> Fumarate + 1-(5'-Phosphoribosyl)-5-amino-4-imidazolecarboxamide (R04559, EC 4.3.2.2). Catalysed by adenylosuccinate lyase: purB (F0320_08110).
1-(5'-Phosphoribosyl)-5-amino-4-imidazolecarboxamide <=> 1-(5'-Phosphoribosyl)-5-formamido-4-imidazolecarboxamide. 10-Formyltetrahydrofolate + 1-(5'-Phosphoribosyl)-5-amino-4-imidazolecarboxamide <=> Tetrahydrofolate + 1-(5'-Phosphoribosyl)-5-formamido-4-imidazolecarboxamide (R04560, EC 2.1.2.3). Catalysed by phosphoribosylaminoimidazolecarboxamide formyltransferase / IMP cyclohydrolase: purH.
5'-Phosphoribosylglycinamide <=> 5'-Phosphoribosyl-N-formylglycinamide. Formate + ATP + 5'-Phosphoribosylglycinamide <=> ADP + Orthophosphate + 5'-Phosphoribosyl-N-formylglycinamide (R06974, EC 6.3.1.21). Catalysed by phosphoribosylglycinamide formyltransferase 2: purT (F0320_13085).
(2S,3S)-3-Hydroxy-2-methylbutanoyl-CoA <=> 2-Methylacetoacetyl-CoA. (2S,3S)-3-Hydroxy-2-methylbutanoyl-CoA + NAD+ <=> 2-Methylacetoacetyl-CoA + NADH + H+ (R04203, EC 1.1.1.35). Catalysed by 3-hydroxyacyl-CoA dehydrogenase / enoyl-CoA hydratase / 3-hydroxybutyryl-CoA epimerase: fadJ; 3-hydroxyacyl-CoA dehydrogenase / enoyl-CoA hydratase / 3-hydroxybutyryl-CoA epimerase / enoyl-CoA isomerase: fadB.
(2S,3S)-3-Hydroxy-2-methylbutanoyl-CoA <=> 2-Methylbut-2-enoyl-CoA. (2S,3S)-3-Hydroxy-2-methylbutanoyl-CoA <=> 2-Methylbut-2-enoyl-CoA + H2O (R04204, EC 4.2.1.17). Catalysed by enoyl-CoA hydratase: F0320_10060; 3-hydroxyacyl-CoA dehydrogenase / enoyl-CoA hydratase / 3-hydroxybutyryl-CoA epimerase: fadJ; 3-hydroxyacyl-CoA dehydrogenase / enoyl-CoA hydratase / 3-hydroxybutyryl-CoA epimerase / enoyl-CoA isomerase: fadB.
2-Octaprenyl-6-methoxy-1,4-benzoquinone <=> 2-Octaprenyl-3-methyl-6-methoxy-1,4-benzoquinone. 2-Octaprenyl-6-methoxy-1,4-benzoquinone + S-Adenosyl-L-methionine <=> 2-Octaprenyl-3-methyl-6-methoxy-1,4-benzoquinone + S-Adenosyl-L-homocysteine (R04990). Catalysed by demethylmenaquinone methyltransferase / 2-methoxy-6-polyprenyl-1,4-benzoquinol methylase: ubiE.
2-Octaprenyl-3-methyl-5-hydroxy-6-methoxy-1,4-benzoquinone <=> Ubiquinone-8. 2-Octaprenyl-3-methyl-5-hydroxy-6-methoxy-1,4-benzoquinone + S-Adenosyl-L-methionine <=> Ubiquinone-8 + S-Adenosyl-L-homocysteine (R05614, EC 2.1.1.64). Catalysed by 2-polyprenyl-6-hydroxyphenyl methylase / 3-demethylubiquinone-9 3-methyltransferase: ubiG.
meso-2,3-Butanediol <=> (R)-Acetoin. meso-2,3-Butanediol + NAD+ <=> (R)-Acetoin + NADH + H+ (R10505, EC 1.1.1.-). Catalysed by meso-butanediol dehydrogenase / (S,S)-butanediol dehydrogenase / diacetyl reductase: F0320_05255.
UDP-glucose <=> D-Glucose 1-phosphate. UTP + D-Glucose 1-phosphate <=> Diphosphate + UDP-glucose (R00289, EC 2.7.7.9). Catalysed by UTP--glucose-1-phosphate uridylyltransferase: galU (F0320_12275), galF (F0320_14120).
D-Fructose <=> D-Fructose 6-phosphate. ATP + D-Fructose <=> ADP + D-Fructose 6-phosphate (R00760, EC 2.7.1.4). Catalysed by fructokinase: mak (F0320_04360), F0320_11035.
Sucrose <=> D-Fructose. Sucrose + H2O <=> D-Fructose + D-Glucose (R00801, EC 3.2.1.20, 3.2.1.26). Catalysed by alpha-glucosidase: malZ (F0320_04395), F0320_06445; beta-fructofuranosidase: F0320_11020, F0320_14415.
UDP-glucose <=> alpha,alpha'-Trehalose 6-phosphate. UDP-glucose + alpha-D-Glucose 6-phosphate <=> UDP + alpha,alpha'-Trehalose 6-phosphate (R02737, EC 2.4.1.15). Catalysed by trehalose 6-phosphate synthase: otsA (F0320_13350).
alpha,alpha'-Trehalose 6-phosphate <=> alpha,alpha-Trehalose. alpha,alpha'-Trehalose 6-phosphate + H2O <=> alpha,alpha-Trehalose + Orthophosphate (R02778, EC 3.1.3.12). Catalysed by trehalose 6-phosphate phosphatase: otsB (F0320_13355).
Enzyme N6-(dihydrolipoyl)lysine + NAD+ <=> Enzyme N6-(lipoyl)lysine + NADH + H+ (R07618, EC 1.8.1.4). Catalysed by dihydrolipoyl dehydrogenase: lpdA.
Sinigrin-6-phosphate + H2O <=> Allyl isothiocyanate + Sulfate + D-Glucose 6-phosphate (R13792, EC 3.2.1.86). Catalysed by 6-phospho-beta-glucosidase: F0320_00190, F0320_06420, ascB (F0320_14550), F0320_15810, F0320_17005, bglA (F0320_17720).

Other genes on the map:
glpE (F0320_20120): (GenBank) thiosulfate sulfurtransferase GlpE [K02439; EC 2.8.1.1]
plsX (F0320_07905): (GenBank) phosphate acyltransferase PlsX [K03621; EC 2.3.1.274]
F0320_18945: SCP2 domain-containing protein [K24843]

Modules complete in this genome:
Valine/isoleucine biosynthesis, pyruvate => valine / 2-oxobutanoate => isoleucine (M00019)
Cysteine biosynthesis, serine => cysteine (M00021)
Shikimate pathway, phosphoenolpyruvate + erythrose-4P => chorismate (M00022)
Tryptophan biosynthesis, chorismate => tryptophan (M00023)
Phenylalanine biosynthesis, chorismate => phenylpyruvate => phenylalanine (M00024)
Riboflavin biosynthesis, plants and bacteria, GTP => riboflavin/FMN/FAD (M00125)
C10-C20 isoprenoid biosynthesis, bacteria (M00364)
Histidine biosynthesis, PRPP => histidine (M00026)
Glyoxylate cycle (M00012)
Menaquinone biosynthesis, chorismate (+ polyprenyl-PP) => menaquinol (M00116)
Ubiquinone biosynthesis, prokaryotes, chorismate (+ polyprenyl-PP) => ubiquinol (M00117)
Pantothenate biosynthesis, valine/L-aspartate => pantothenate (M00119)
Threonine biosynthesis, aspartate => homoserine => threonine (M00018)
Heme biosynthesis, plants and bacteria, glutamate => heme (M00121)
C5 isoprenoid biosynthesis, non-mevalonate pathway (M00096)
Trehalose biosynthesis, D-glucose-1P => trehalose (M00565)
Leucine biosynthesis, 2-oxoisovalerate => 2-oxoisocaproate (M00432)
Siroheme biosynthesis, glutamyl-tRNA => siroheme (M00846)
Aerobactin biosynthesis, lysine => aerobactin (M00918)
Ubiquinone biosynthesis, O2-independent, prokaryotes, chorismate (+ polyprenyl-PP) => ubiquinol (M00989)
